One subsystem of AGORA2 Blautia nov ERR2230110, a genome-scale metabolic model of Blautia nov ERR2230110, version 2.01: 88 reactions and 10 genes.

1. Fatty-Acid- Coenzyme A Ligase (Tetradecanoate), EC 6.2.1.3
   ATP + CoA + tetradecanoate (n-C14:0) → AMP + Diphosphate + Tetradecanoyl-CoA (n-C14:0CoA)  (cytosol)
   Genes: ERR2230110.contigs.RAST.CDS.874

2. C160 Fatty Acid Activation, EC 6.2.1.3
   ATP + CoA + Hexadecanoate (n-C16:0) → AMP + Palmitoyl-CoA (n-C16:0CoA) + Diphosphate  (cytosol)
   Genes: ERR2230110.contigs.RAST.CDS.874

3. Fatty-Acid- Coenzyme A Ligase (Hexadecenoate)
   ATP + CoA + Hexadecenoate (n-C16:1) ⇌ AMP + Hexadecenoyl-CoA (n-C16:1CoA) + Diphosphate  (cytosol)
   Genes: ERR2230110.contigs.RAST.CDS.874

4. C180 Fatty Acid Activation, EC 6.2.1.3
   ATP + CoA + octadecanoate (n-C18:0) → AMP + Diphosphate + Stearoyl-CoA (n-C18:0CoA)  (cytosol)
   Genes: ERR2230110.contigs.RAST.CDS.874

5. C181 Fatty Acid Activation, EC 6.2.1.3
   ATP + CoA + octadecenoate (n-C18:1) → AMP + Octadecenoyl-CoA (n-C18:1CoA) + Diphosphate  (cytosol)
   Genes: ERR2230110.contigs.RAST.CDS.874

6. fatty-acid--CoA ligase (ANTEISO15), EC 6.2.1.3
   ATP + CoA + Fatty acid (Anteiso-C15:0) ⇌ fa4coa,Anteiso-C15:0 CoA Anteisopentadecanoyl-CoA + AMP + Diphosphate  (cytosol)
   Genes: ERR2230110.contigs.RAST.CDS.874

7. fatty-acid--CoA ligase (ANTEISO17), EC 6.2.1.3
   ATP + CoA + Fatty acid (Anteiso-C17:0) ⇌ fa12coa,Anteiso-C17:0 CoA Anteisoheptadecanoyl-CoA + AMP + Diphosphate  (cytosol)
   Genes: ERR2230110.contigs.RAST.CDS.874

8. fatty-acid--CoA ligase (ISO14), EC 6.2.1.3
   ATP + CoA + Fatty acid (Iso-C14:0) ⇌ AMP + fa1coa,Iso-C14:0 CoA Isotetradecanoyl-CoA + Diphosphate  (cytosol)
   Genes: ERR2230110.contigs.RAST.CDS.874

9. fatty-acid--CoA ligase (ISO15), EC 6.2.1.3
   ATP + CoA + Fatty acid (Iso-C15:0) ⇌ AMP + fa3coa,Iso-C15:0 CoA Isopentadecanoyl-CoA + Diphosphate  (cytosol)
   Genes: ERR2230110.contigs.RAST.CDS.874

10. fatty-acid--CoA ligase (ISO16), EC 6.2.1.3
   ATP + CoA + Fatty acid (iso-C16:0) ⇌ AMP + fa6coa,Iso-C16:0 CoA Isohexadecanoyl-CoA + Diphosphate  (cytosol)
   Genes: ERR2230110.contigs.RAST.CDS.874

11. fatty-acid--CoA ligase (ISO17), EC 6.2.1.3
   ATP + CoA + Fatty acid (Iso-C17:0) ⇌ AMP + fa11coa, Iso-C17:0 CoA Isoheptadecanoyl-CoA + Diphosphate  (cytosol)
   Genes: ERR2230110.contigs.RAST.CDS.874

12. 10-methyl-3-hydroxy-dodecanoyl-ACP hydro-lyase, EC 4.2.1.59
   10-methyl-3-hydroxy-dodecanoyl-ACP → 10-methyl-trans-dodec-2-enoyl-ACP + H2O  (cytosol)

13. 10mtddec2eACP[c][e]:nad[c]P+ oxidoreductase (A-specific), EC 1.3.1.10
   10-methyl-trans-dodec-2-enoyl-ACP + H+ + NADPH → 10-methyl-dodecanoyl-ACP + NADP+  (cytosol)

14. 10-methyl-dodecanoyl-ACPmalonyl-[acyl-carrier-protein] C-acyltransferase (decarboxylating), EC 2.3.1.41
   10-methyl-dodecanoyl-ACP + H+ + Malonyl-[acyl-carrier protein] → 12-methyl-3-oxo-tetra-decanoyl-ACP + acyl carrier protein + CO2  (cytosol)
   Genes: ERR2230110.contigs.RAST.CDS.650 and ERR2230110.contigs.RAST.CDS.645

15. 12-methyl-3-oxo-tetra-decanoyl-ACPNADP+ oxidoreductase, EC 1.1.1.100
   12-methyl-3-oxo-tetra-decanoyl-ACP + H+ + NADPH ⇌ 12-methyl-3-hydroxy-tetra-decanoyl-ACP + NADP+  (cytosol)
   Genes: ERR2230110.contigs.RAST.CDS.1005 or ERR2230110.contigs.RAST.CDS.2458 or ERR2230110.contigs.RAST.CDS.1037 or ERR2230110.contigs.RAST.CDS.1937 or ERR2230110.contigs.RAST.CDS.649 or ERR2230110.contigs.RAST.CDS.2767 or ERR2230110.contigs.RAST.CDS.2427

16. 12-methyl-3-hydroxy-tetra-decanoyl-ACP hydro-lyase, EC 4.2.1.59
   12-methyl-3-hydroxy-tetra-decanoyl-ACP → 12-methyl-trans-tetra-dec-2-enoyl-ACP + H2O  (cytosol)

17. 12-methyl-trans-tetra-dec-2-enoyl-ACPNAD+ oxidoreductase (A-specific), EC 1.3.1.9
   12-methyl-trans-tetra-dec-2-enoyl-ACP + H+ + NADH → 12-methyl-tetra-decanoyl-ACP + NAD+  (cytosol)

18. 12-methyl-tetra-decanoyl-ACPmalonyl-[acyl-carrier-protein] C-acyltransferase (decarboxylating), EC 2.3.1.41
   12-methyl-tetra-decanoyl-ACP + H+ + Malonyl-[acyl-carrier protein] → 14-methyl-3-oxo-hexa-decanoyl-ACP + acyl carrier protein + CO2  (cytosol)
   Genes: ERR2230110.contigs.RAST.CDS.650 and ERR2230110.contigs.RAST.CDS.645

19. 14-methyl-3-oxo-hexa-decanoyl-ACPNADP+ oxidoreductase, EC 1.1.1.100
   14-methyl-3-oxo-hexa-decanoyl-ACP + H+ + NADPH ⇌ 14-methyl-3-hydroxy-hexa-decanoyl-ACP + NADP+  (cytosol)
   Genes: ERR2230110.contigs.RAST.CDS.1005 or ERR2230110.contigs.RAST.CDS.2458 or ERR2230110.contigs.RAST.CDS.1037 or ERR2230110.contigs.RAST.CDS.1937 or ERR2230110.contigs.RAST.CDS.2767 or ERR2230110.contigs.RAST.CDS.649 or ERR2230110.contigs.RAST.CDS.2427

20. 14-methyl-3-hydroxy-hexa-decanoyl-ACP hydro-lyase, EC 4.2.1.59
   14-methyl-3-hydroxy-hexa-decanoyl-ACP → 14-methyl-trans-hexa-dec-2-enoyl-ACP + H2O  (cytosol)

21. 14-methyl-trans-hexa-dec-2-enoyl-ACPNAD+ oxidoreductase (A-specific), EC 1.3.1.9
   14-methyl-trans-hexa-dec-2-enoyl-ACP + H+ + NADH → 14-methyl-hexa-decanoyl-ACP + NAD+  (cytosol)

22. Fatty-acyl-ACP synthase (n-C14:0ACP), reversed
   acyl carrier protein + CO2 + H2O + Myristoyl-ACP (n-C14:0ACP) + 2 NADP+ → Dodecanoyl-ACP (n-C12:0ACP) + 3 H+ + Malonyl-[acyl-carrier protein] + 2 NADPH  (cytosol)

23. 3-oxoacyl-[acyl-carrier-protein] synthase (n-C14:0), EC 2.3.1.41
   Dodecanoyl-ACP (n-C12:0ACP) + H+ + Malonyl-[acyl-carrier protein] → 3-Oxotetradecanoyl-[acyl-carrier protein] + acyl carrier protein + CO2  (cytosol)
   Genes: ERR2230110.contigs.RAST.CDS.645 and ERR2230110.contigs.RAST.CDS.650

24. 3-oxoacyl-[acyl-carrier-protein] reductase (n-C14:0), EC 1.1.1.100
   3-Oxotetradecanoyl-[acyl-carrier protein] + H+ + NADPH ⇌ (R)-3-Hydroxytetradecanoyl-[acyl-carrier protein] + NADP+  (cytosol)
   Genes: ERR2230110.contigs.RAST.CDS.2767 or ERR2230110.contigs.RAST.CDS.2427 or ERR2230110.contigs.RAST.CDS.649 or ERR2230110.contigs.RAST.CDS.1037 or ERR2230110.contigs.RAST.CDS.1937 or ERR2230110.contigs.RAST.CDS.2458 or ERR2230110.contigs.RAST.CDS.1005

25. 3-oxoacyl-[acyl-carrier-protein] synthase (n-C10:0), EC 2.3.1.41
   H+ + Malonyl-[acyl-carrier protein] + Octanoyl-ACP (n-C8:0ACP) → 3-Oxodecanoyl-[acyl-carrier protein] + acyl carrier protein + CO2  (cytosol)
   Genes: ERR2230110.contigs.RAST.CDS.650 and ERR2230110.contigs.RAST.CDS.645

26. 3-oxoacyl-[acyl-carrier-protein] reductase (n-C10:0), EC 1.1.1.100
   3-Oxodecanoyl-[acyl-carrier protein] + H+ + NADPH ⇌ (R)-3-Hydroxydecanoyl-[acyl-carrier protein] + NADP+  (cytosol)
   Genes: ERR2230110.contigs.RAST.CDS.2767 or ERR2230110.contigs.RAST.CDS.649 or ERR2230110.contigs.RAST.CDS.2427 or ERR2230110.contigs.RAST.CDS.1005 or ERR2230110.contigs.RAST.CDS.1937 or ERR2230110.contigs.RAST.CDS.1037 or ERR2230110.contigs.RAST.CDS.2458

27. 10-methyl-undecanoyl-ACPmalonyl-[acyl-carrier-protein] C-acyltransferase (decarboxylating), EC 2.3.1.41
   10-methyl-undecanoyl-ACP + H+ + Malonyl-[acyl-carrier protein] → 12-methyl-3-oxo-tridecanoyl-ACP + acyl carrier protein + CO2  (cytosol)
   Genes: ERR2230110.contigs.RAST.CDS.650 and ERR2230110.contigs.RAST.CDS.645

28. 12-methyl-3-oxo-tridecanoyl-ACPNADP+ oxidoreductase, EC 1.1.1.100
   12-methyl-3-oxo-tridecanoyl-ACP + H+ + NADPH ⇌ 12-methyl-3-hydroxy-tridecanoyl-ACP + NADP+  (cytosol)
   Genes: ERR2230110.contigs.RAST.CDS.1037 or ERR2230110.contigs.RAST.CDS.1937 or ERR2230110.contigs.RAST.CDS.2458 or ERR2230110.contigs.RAST.CDS.1005 or ERR2230110.contigs.RAST.CDS.2767 or ERR2230110.contigs.RAST.CDS.649 or ERR2230110.contigs.RAST.CDS.2427

29. 11-methyl-dodecanoyl-ACPmalonyl-[acyl-carrier-protein] C-acyltransferase (decarboxylating), EC 2.3.1.41
   11-methyl-dodecanoyl-ACP + H+ + Malonyl-[acyl-carrier protein] → 13-methyl-3-oxo-tetra-decanoyl-ACP + acyl carrier protein + CO2  (cytosol)
   Genes: ERR2230110.contigs.RAST.CDS.650 and ERR2230110.contigs.RAST.CDS.645

30. 13-methyl-3-oxo-tetra-decanoyl-ACPNADP+ oxidoreductase, EC 1.1.1.100
   13-methyl-3-oxo-tetra-decanoyl-ACP + H+ + NADPH ⇌ 13-methyl-3-hydroxy-tetra-decanoyl-ACP + NADP+  (cytosol)
   Genes: ERR2230110.contigs.RAST.CDS.1005 or ERR2230110.contigs.RAST.CDS.2458 or ERR2230110.contigs.RAST.CDS.1037 or ERR2230110.contigs.RAST.CDS.1937 or ERR2230110.contigs.RAST.CDS.2767 or ERR2230110.contigs.RAST.CDS.2427 or ERR2230110.contigs.RAST.CDS.649

31. 13-methyl-3-hydroxy-tetra-decanoyl-ACP hydro-lyase, EC 4.2.1.59
   13-methyl-3-hydroxy-tetra-decanoyl-ACP → 13-methyl-trans-tetra-dec-2-enoyl-ACP + H2O  (cytosol)

32. 13-methyl-trans-tetra-dec-2-enoyl-ACPNAD+ oxidoreductase (A-specific), EC 1.3.1.9
   13-methyl-trans-tetra-dec-2-enoyl-ACP + H+ + NADH → 13-methyl-tetra-decanoyl-ACP + NAD+  (cytosol)

33. 13-methyl-tetra-decanoyl-ACPmalonyl-[acyl-carrier-protein] C-acyltransferase (decarboxylating), EC 2.3.1.41
   13-methyl-tetra-decanoyl-ACP + H+ + Malonyl-[acyl-carrier protein] → 15-methyl-3-oxo-hexa-decanoyl-ACP + acyl carrier protein + CO2  (cytosol)
   Genes: ERR2230110.contigs.RAST.CDS.650 and ERR2230110.contigs.RAST.CDS.645

34. 15-methyl-3-oxo-hexa-decanoyl-ACPNADP+ oxidoreductase, EC 1.1.1.100
   15-methyl-3-oxo-hexa-decanoyl-ACP + H+ + NADPH ⇌ 15-methyl-3-hydroxy-hexa-decanoyl-ACP + NADP+  (cytosol)
   Genes: ERR2230110.contigs.RAST.CDS.1937 or ERR2230110.contigs.RAST.CDS.1037 or ERR2230110.contigs.RAST.CDS.2458 or ERR2230110.contigs.RAST.CDS.1005 or ERR2230110.contigs.RAST.CDS.2767 or ERR2230110.contigs.RAST.CDS.2427 or ERR2230110.contigs.RAST.CDS.649

35. 15-methyl-3-hydroxy-hexa-decanoyl-ACP hydro-lyase, EC 4.2.1.59
   15-methyl-3-hydroxy-hexa-decanoyl-ACP → 15-methyl-trans-hexa-dec-2-enoyl-ACP + H2O  (cytosol)

36. 15-methyl-trans-hexa-dec-2-enoyl-ACPNAD+ oxidoreductase (A-specific), EC 1.3.1.9
   15-methyl-trans-hexa-dec-2-enoyl-ACP + H+ + NADH → 15-methyl-hexa-decanoyl-ACP + NAD+  (cytosol)

37. 3-oxoacyl-[acyl-carrier-protein] synthase (n-C12:0), EC 2.3.1.41
   Decanoyl-ACP (n-C10:0ACP) + H+ + Malonyl-[acyl-carrier protein] → 3-Oxododecanoyl-[acyl-carrier protein] + acyl carrier protein + CO2  (cytosol)
   Genes: ERR2230110.contigs.RAST.CDS.650 and ERR2230110.contigs.RAST.CDS.645

38. 3-oxoacyl-[acyl-carrier-protein] reductase (n-C12:0), EC 1.1.1.100
   3-Oxododecanoyl-[acyl-carrier protein] + H+ + NADPH ⇌ (R)-3-Hydroxydodecanoyl-[acyl-carrier protein] + NADP+  (cytosol)
   Genes: ERR2230110.contigs.RAST.CDS.2767 or ERR2230110.contigs.RAST.CDS.649 or ERR2230110.contigs.RAST.CDS.2427 or ERR2230110.contigs.RAST.CDS.1037 or ERR2230110.contigs.RAST.CDS.1937 or ERR2230110.contigs.RAST.CDS.2458 or ERR2230110.contigs.RAST.CDS.1005

39. 12-methyl-tridecanoyl-ACPmalonyl-[acyl-carrier-protein] C-acyltransferase (decarboxylating), EC 2.3.1.41
   12-methyl-tridecanoyl-ACP + H+ + Malonyl-[acyl-carrier protein] → 14-methyl-3-oxo-pentadecanoyl-ACP + acyl carrier protein + CO2  (cytosol)
   Genes: ERR2230110.contigs.RAST.CDS.645 and ERR2230110.contigs.RAST.CDS.650

40. 14-methyl-3-oxo-pentadecanoyl-ACPNADP+ oxidoreductase, EC 1.1.1.100
   14-methyl-3-oxo-pentadecanoyl-ACP + H+ + NADPH ⇌ 14-methyl-3-hydroxy-pentadecanoyl-ACP + NADP+  (cytosol)
   Genes: ERR2230110.contigs.RAST.CDS.2767 or ERR2230110.contigs.RAST.CDS.2427 or ERR2230110.contigs.RAST.CDS.649 or ERR2230110.contigs.RAST.CDS.2458 or ERR2230110.contigs.RAST.CDS.1937 or ERR2230110.contigs.RAST.CDS.1037 or ERR2230110.contigs.RAST.CDS.1005

41. 3-oxoacyl-[acyl-carrier-protein] synthase (n-C16:0), EC 2.3.1.41
   H+ + Malonyl-[acyl-carrier protein] + Myristoyl-ACP (n-C14:0ACP) → 3-Oxohexadecanoyl-[acyl-carrier protein] + acyl carrier protein + CO2  (cytosol)
   Genes: ERR2230110.contigs.RAST.CDS.645 and ERR2230110.contigs.RAST.CDS.650

42. 3-oxoacyl-[acyl-carrier-protein] reductase (n-C16:0), EC 1.1.1.100
   3-Oxohexadecanoyl-[acyl-carrier protein] + H+ + NADPH ⇌ R-3-hydroxypalmitoyl-[acyl-carrier protein] + NADP+  (cytosol)
   Genes: ERR2230110.contigs.RAST.CDS.1937 or ERR2230110.contigs.RAST.CDS.1037 or ERR2230110.contigs.RAST.CDS.2458 or ERR2230110.contigs.RAST.CDS.1005 or ERR2230110.contigs.RAST.CDS.649 or ERR2230110.contigs.RAST.CDS.2767 or ERR2230110.contigs.RAST.CDS.2427

43. 3-oxoacyl-[acyl-carrier-protein] synthase (n-C18:0), EC 2.3.1.41
   H+ + Malonyl-[acyl-carrier protein] + Palmitoyl-ACP (n-C16:0ACP) → 3-Oxooctadecanoyl-[acyl-carrier protein] + acyl carrier protein + CO2  (cytosol)
   Genes: ERR2230110.contigs.RAST.CDS.645 and ERR2230110.contigs.RAST.CDS.650

44. 3-oxoacyl-[acyl-carrier-protein] reductase (n-C18:0), EC 1.1.1.100
   3-Oxooctadecanoyl-[acyl-carrier protein] + H+ + NADPH ⇌ (R)-3-Hydroxyoctadecanoyl-[acyl-carrier protein] + NADP+  (cytosol)
   Genes: ERR2230110.contigs.RAST.CDS.2427 or ERR2230110.contigs.RAST.CDS.2767 or ERR2230110.contigs.RAST.CDS.649 or ERR2230110.contigs.RAST.CDS.1005 or ERR2230110.contigs.RAST.CDS.1037 or ERR2230110.contigs.RAST.CDS.1937 or ERR2230110.contigs.RAST.CDS.2458

45. 2-methylpropionyl-ACPmalonyl-[acyl-carrier-protein] C-acyltransferase (decarboxylating), EC 2.3.1.41
   2-methylpropionyl-ACP,isobutyryl-ACP + H+ + Malonyl-[acyl-carrier protein] → 4-methyl-3-oxo-pentanoyl-ACP + acyl carrier protein + CO2  (cytosol)
   Genes: ERR2230110.contigs.RAST.CDS.645 and ERR2230110.contigs.RAST.CDS.650

46. 4-methyl-3-oxo-pentanoyl-ACPNADP+ oxidoreductase, EC 1.1.1.100
   4-methyl-3-oxo-pentanoyl-ACP + H+ + NADPH ⇌ 4-methyl-3-hydroxy-pentanoyl-ACP + NADP+  (cytosol)
   Genes: ERR2230110.contigs.RAST.CDS.1005 or ERR2230110.contigs.RAST.CDS.2458 or ERR2230110.contigs.RAST.CDS.1937 or ERR2230110.contigs.RAST.CDS.1037 or ERR2230110.contigs.RAST.CDS.2427 or ERR2230110.contigs.RAST.CDS.2767 or ERR2230110.contigs.RAST.CDS.649

47. 3-methylbutanoyl-ACPmalonyl-[acyl-carrier-protein] C-acyltransferase (decarboxylating), EC 2.3.1.41
   3-methylbutanoyl-ACP,isovaleryl-ACP + H+ + Malonyl-[acyl-carrier protein] → 5-methyl-3-oxo-hexanoyl-ACP + acyl carrier protein + CO2  (cytosol)
   Genes: ERR2230110.contigs.RAST.CDS.645 and ERR2230110.contigs.RAST.CDS.650

48. 5-methyl-3-oxo-hexanoyl-ACPNADP+ oxidoreductase, EC 1.1.1.100
   5-methyl-3-oxo-hexanoyl-ACP + H+ + NADPH ⇌ 5-methyl-3-hydroxy-hexanoyl-ACP + NADP+  (cytosol)
   Genes: ERR2230110.contigs.RAST.CDS.2427 or ERR2230110.contigs.RAST.CDS.2767 or ERR2230110.contigs.RAST.CDS.649 or ERR2230110.contigs.RAST.CDS.1005 or ERR2230110.contigs.RAST.CDS.2458 or ERR2230110.contigs.RAST.CDS.1937 or ERR2230110.contigs.RAST.CDS.1037

49. 5-methyl-3-hydroxy-hexanoyl-ACP hydro-lyase, EC 4.2.1.59
   5-methyl-3-hydroxy-hexanoyl-ACP → 5-methyl-trans-hex-2-enoyl-ACP + H2O  (cytosol)

50. 5mthex2eACP[c][e]:nad[c]P+ oxidoreductase (A-specific), EC 1.3.1.10
   5-methyl-trans-hex-2-enoyl-ACP + H+ + NADPH → 5-methyl-hexanoyl-ACP + NADP+  (cytosol)

51. 5-methyl-hexanoyl-ACPmalonyl-[acyl-carrier-protein] C-acyltransferase (decarboxylating), EC 2.3.1.41
   5-methyl-hexanoyl-ACP + H+ + Malonyl-[acyl-carrier protein] → 7-methyl-3-oxo-octanoyl-ACP + acyl carrier protein + CO2  (cytosol)
   Genes: ERR2230110.contigs.RAST.CDS.645 and ERR2230110.contigs.RAST.CDS.650

52. 7-methyl-3-oxo-octanoyl-ACPNADP+ oxidoreductase, EC 1.1.1.100
   7-methyl-3-oxo-octanoyl-ACP + H+ + NADPH ⇌ 7-methyl-3-hydroxy-octanoyl-ACP + NADP+  (cytosol)
   Genes: ERR2230110.contigs.RAST.CDS.2427 or ERR2230110.contigs.RAST.CDS.2767 or ERR2230110.contigs.RAST.CDS.649 or ERR2230110.contigs.RAST.CDS.1005 or ERR2230110.contigs.RAST.CDS.1037 or ERR2230110.contigs.RAST.CDS.1937 or ERR2230110.contigs.RAST.CDS.2458

53. 7-methyl-3-hydroxy-octanoyl-ACP hydro-lyase, EC 4.2.1.59
   7-methyl-3-hydroxy-octanoyl-ACP → 7-methyl-trans-oct-2-enoyl-ACP + H2O  (cytosol)

54. 7mtoct2eACP[c][e]:nad[c]P+ oxidoreductase (A-specific), EC 1.3.1.10
   7-methyl-trans-oct-2-enoyl-ACP + H+ + NADPH → 7-methyl-octanoyl-ACP + NADP+  (cytosol)

55. 7-methyl-octanoyl-ACPmalonyl-[acyl-carrier-protein] C-acyltransferase (decarboxylating), EC 2.3.1.41
   7-methyl-octanoyl-ACP + H+ + Malonyl-[acyl-carrier protein] → 9-methyl-3-oxo-decanoyl-ACP + acyl carrier protein + CO2  (cytosol)
   Genes: ERR2230110.contigs.RAST.CDS.650 and ERR2230110.contigs.RAST.CDS.645

56. 9-methyl-3-oxo-decanoyl-ACPNADP+ oxidoreductase, EC 1.1.1.100
   9-methyl-3-oxo-decanoyl-ACP + H+ + NADPH ⇌ 9-methyl-3-hydroxy-decanoyl-ACP + NADP+  (cytosol)
   Genes: ERR2230110.contigs.RAST.CDS.2767 or ERR2230110.contigs.RAST.CDS.2427 or ERR2230110.contigs.RAST.CDS.649 or ERR2230110.contigs.RAST.CDS.1005 or ERR2230110.contigs.RAST.CDS.2458 or ERR2230110.contigs.RAST.CDS.1937 or ERR2230110.contigs.RAST.CDS.1037

57. 9-methyl-3-hydroxy-decanoyl-ACP hydro-lyase, EC 4.2.1.59
   9-methyl-3-hydroxy-decanoyl-ACP → 9-methyl-trans-dec-2-enoyl-ACP + H2O  (cytosol)

58. 9-methyl-trans-dec-2-enoyl-ACPNAD+ oxidoreductase (A-specific), EC 1.3.1.9
   9-methyl-trans-dec-2-enoyl-ACP + H+ + NADH → 9-methyl-decanoyl-ACP + NAD+  (cytosol)

59. 9-methyl-decanoyl-ACPmalonyl-[acyl-carrier-protein] C-acyltransferase (decarboxylating), EC 2.3.1.41
   9-methyl-decanoyl-ACP + H+ + Malonyl-[acyl-carrier protein] → 11-methyl-3-oxo-dodecanoyl-ACP + acyl carrier protein + CO2  (cytosol)
   Genes: ERR2230110.contigs.RAST.CDS.650 and ERR2230110.contigs.RAST.CDS.645

60. 11-methyl-3-oxo-dodecanoyl-ACPNADP+ oxidoreductase, EC 1.1.1.100
   11-methyl-3-oxo-dodecanoyl-ACP + H+ + NADPH ⇌ 11-methyl-3-hydroxy-dodecanoyl-ACP + NADP+  (cytosol)
   Genes: ERR2230110.contigs.RAST.CDS.2458 or ERR2230110.contigs.RAST.CDS.1037 or ERR2230110.contigs.RAST.CDS.1937 or ERR2230110.contigs.RAST.CDS.1005 or ERR2230110.contigs.RAST.CDS.2427 or ERR2230110.contigs.RAST.CDS.2767 or ERR2230110.contigs.RAST.CDS.649

61. 11-methyl-3-hydroxy-dodecanoyl-ACP hydro-lyase, EC 4.2.1.59
   11-methyl-3-hydroxy-dodecanoyl-ACP → 11-methyl-trans-dodec-2-enoyl-ACP + H2O  (cytosol)

62. 11-methyl-trans-dodec-2-enoyl-ACPNAD+ oxidoreductase (A-specific), EC 1.3.1.9
   11-methyl-trans-dodec-2-enoyl-ACP + H+ + NADH → 11-methyl-dodecanoyl-ACP + NAD+  (cytosol)

63. 4-methyl-3-oxo-hexanoyl-ACPmalonyl-[acyl-carrier-protein] C-acyltransferase (decarboxylating), EC 2.3.1.41
   2-methylbutanoyl-ACP,2-methylbutyryl-ACP + H+ + Malonyl-[acyl-carrier protein] → 4-methyl-3-oxo-hexanoyl-ACP + acyl carrier protein + CO2  (cytosol)
   Genes: ERR2230110.contigs.RAST.CDS.650 and ERR2230110.contigs.RAST.CDS.645

64. 4-methyl-3-oxo-hexanoyl-ACPNADP+ oxidoreductase, EC 1.1.1.100
   4-methyl-3-oxo-hexanoyl-ACP + H+ + NADPH ⇌ 4-methyl-3-hydroxy-hexanoyl-ACP + NADP+  (cytosol)
   Genes: ERR2230110.contigs.RAST.CDS.2767 or ERR2230110.contigs.RAST.CDS.2427 or ERR2230110.contigs.RAST.CDS.649 or ERR2230110.contigs.RAST.CDS.1037 or ERR2230110.contigs.RAST.CDS.1937 or ERR2230110.contigs.RAST.CDS.2458 or ERR2230110.contigs.RAST.CDS.1005

65. 4-methyl-3-hydroxy-hexanoyl-ACP hydro-lyase, EC 4.2.1.59
   4-methyl-3-hydroxy-hexanoyl-ACP → 4-methyl-trans-hex-2-enoyl-ACP + H2O  (cytosol)

66. 4mthex2eACP[c][e]:nad[c]P+ oxidoreductase (A-specific), EC 1.3.1.10
   4-methyl-trans-hex-2-enoyl-ACP + H+ + NADPH → 4-methyl-hexanoyl-ACP + NADP+  (cytosol)

67. 4-methyl-hexanoyl-ACPmalonyl-[acyl-carrier-protein] C-acyltransferase (decarboxylating), EC 2.3.1.41
   4-methyl-hexanoyl-ACP + H+ + Malonyl-[acyl-carrier protein] → 6-methyl-3-oxo-octanoyl-ACP + acyl carrier protein + CO2  (cytosol)
   Genes: ERR2230110.contigs.RAST.CDS.645 and ERR2230110.contigs.RAST.CDS.650

68. 6-methyl-3-oxo-octanoyl-ACPNADP+ oxidoreductase, EC 1.1.1.100
   6-methyl-3-oxo-octanoyl-ACP + H+ + NADPH ⇌ 6-methyl-3-hydroxy-octanoyl-ACP + NADP+  (cytosol)
   Genes: ERR2230110.contigs.RAST.CDS.1037 or ERR2230110.contigs.RAST.CDS.1937 or ERR2230110.contigs.RAST.CDS.2458 or ERR2230110.contigs.RAST.CDS.1005 or ERR2230110.contigs.RAST.CDS.649 or ERR2230110.contigs.RAST.CDS.2767 or ERR2230110.contigs.RAST.CDS.2427

69. 6-methyl-3-hydroxy-octanoyl-ACP hydro-lyase, EC 4.2.1.59
   6-methyl-3-hydroxy-octanoyl-ACP → 6-methyl-trans-oct-2-enoyl-ACP + H2O  (cytosol)

70. 6-methyl-trans-oct-2-enoyl-ACPNAD+ oxidoreductase (A-specific), EC 1.3.1.9
   6-methyl-trans-oct-2-enoyl-ACP + H+ + NADH → 6-methyl-octanoyl-ACP + NAD+  (cytosol)

71. 6-methyl-octanoyl-ACPmalonyl-[acyl-carrier-protein] C-acyltransferase (decarboxylating), EC 2.3.1.41
   6-methyl-octanoyl-ACP + H+ + Malonyl-[acyl-carrier protein] → 8-methyl-3-oxo-decanoyl-ACP + acyl carrier protein + CO2  (cytosol)
   Genes: ERR2230110.contigs.RAST.CDS.645 and ERR2230110.contigs.RAST.CDS.650

72. 8-methyl-3-oxo-decanoyl-ACPNADP+ oxidoreductase, EC 1.1.1.100
   8-methyl-3-oxo-decanoyl-ACP + H+ + NADPH ⇌ 8-methyl-3-hydroxy-decanoyl-ACP + NADP+  (cytosol)
   Genes: ERR2230110.contigs.RAST.CDS.1005 or ERR2230110.contigs.RAST.CDS.1037 or ERR2230110.contigs.RAST.CDS.1937 or ERR2230110.contigs.RAST.CDS.2458 or ERR2230110.contigs.RAST.CDS.649 or ERR2230110.contigs.RAST.CDS.2767 or ERR2230110.contigs.RAST.CDS.2427

73. 8-methyl-3-hydroxy-decanoyl-ACP hydro-lyase, EC 4.2.1.59
   8-methyl-3-hydroxy-decanoyl-ACP → 8-methyl-trans-dec-2-enoyl-ACP + H2O  (cytosol)

74. 8-methyl-trans-dec-2-enoyl-ACPNAD+ oxidoreductase (A-specific), EC 1.3.1.9
   8-methyl-trans-dec-2-enoyl-ACP + H+ + NADH → 8-methyl-decanoyl-ACP + NAD+  (cytosol)

75. 8-methyl-decanoyl-ACPmalonyl-[acyl-carrier-protein] C-acyltransferase (decarboxylating), EC 2.3.1.41
   8-methyl-decanoyl-ACP + H+ + Malonyl-[acyl-carrier protein] → 10-methyl-3-oxo-dodecanoyl-ACP + acyl carrier protein + CO2  (cytosol)
   Genes: ERR2230110.contigs.RAST.CDS.650 and ERR2230110.contigs.RAST.CDS.645

76. 10-methyl-3-oxo-dodecanoyl-ACPNADP+ oxidoreductase, EC 1.1.1.100
   10-methyl-3-oxo-dodecanoyl-ACP + H+ + NADPH ⇌ 10-methyl-3-hydroxy-dodecanoyl-ACP + NADP+  (cytosol)
   Genes: ERR2230110.contigs.RAST.CDS.2458 or ERR2230110.contigs.RAST.CDS.1037 or ERR2230110.contigs.RAST.CDS.1937 or ERR2230110.contigs.RAST.CDS.1005 or ERR2230110.contigs.RAST.CDS.2767 or ERR2230110.contigs.RAST.CDS.649 or ERR2230110.contigs.RAST.CDS.2427

77. 4-methyl-pentanoyl-ACPmalonyl-[acyl-carrier-protein] C-acyltransferase (decarboxylating), EC 2.3.1.41
   4-methyl-pentanoyl-ACP + H+ + Malonyl-[acyl-carrier protein] → 6-methyl-3-oxo-heptanoyl-ACP + acyl carrier protein + CO2  (cytosol)
   Genes: ERR2230110.contigs.RAST.CDS.645 and ERR2230110.contigs.RAST.CDS.650

78. 6-methyl-3-oxo-heptanoyl-ACPNADP+ oxidoreductase, EC 1.1.1.100
   6-methyl-3-oxo-heptanoyl-ACP + H+ + NADPH ⇌ 6-methyl-3-hydroxy-heptanoyl-ACP + NADP+  (cytosol)
   Genes: ERR2230110.contigs.RAST.CDS.2427 or ERR2230110.contigs.RAST.CDS.2767 or ERR2230110.contigs.RAST.CDS.649 or ERR2230110.contigs.RAST.CDS.1005 or ERR2230110.contigs.RAST.CDS.1937 or ERR2230110.contigs.RAST.CDS.1037 or ERR2230110.contigs.RAST.CDS.2458

79. 3-oxoacyl-[acyl-carrier-protein] synthase (n-C6:0), EC 2.3.1.41
   Butyryl-ACP (n-C4:0ACP) + H+ + Malonyl-[acyl-carrier protein] → 3-Oxohexanoyl-[acyl-carrier protein] + acyl carrier protein + CO2  (cytosol)
   Genes: ERR2230110.contigs.RAST.CDS.650 and ERR2230110.contigs.RAST.CDS.645

80. 3-oxoacyl-[acyl-carrier-protein] reductase (n-C6:0), EC 1.1.1.100
   3-Oxohexanoyl-[acyl-carrier protein] + H+ + NADPH ⇌ (R)-3-Hydroxyhexanoyl-[acyl-carrier protein] + NADP+  (cytosol)
   Genes: ERR2230110.contigs.RAST.CDS.1005 or ERR2230110.contigs.RAST.CDS.2458 or ERR2230110.contigs.RAST.CDS.1937 or ERR2230110.contigs.RAST.CDS.1037 or ERR2230110.contigs.RAST.CDS.649 or ERR2230110.contigs.RAST.CDS.2767 or ERR2230110.contigs.RAST.CDS.2427

81. 6-methyl-heptanoyl-ACPmalonyl-[acyl-carrier-protein] C-acyltransferase (decarboxylating), EC 2.3.1.41
   6-methyl-heptanoyl-ACP + H+ + Malonyl-[acyl-carrier protein] → 8-methyl-3-oxo-nonanoyl-ACP + acyl carrier protein + CO2  (cytosol)
   Genes: ERR2230110.contigs.RAST.CDS.650 and ERR2230110.contigs.RAST.CDS.645

82. 8-methyl-3-oxo-nonanoyl-ACPNADP+ oxidoreductase, EC 1.1.1.100
   8-methyl-3-oxo-nonanoyl-ACP + H+ + NADPH ⇌ 8-methyl-3-hydroxy-nonanoyl-ACP + NADP+  (cytosol)
   Genes: ERR2230110.contigs.RAST.CDS.1005 or ERR2230110.contigs.RAST.CDS.2458 or ERR2230110.contigs.RAST.CDS.1937 or ERR2230110.contigs.RAST.CDS.1037 or ERR2230110.contigs.RAST.CDS.2427 or ERR2230110.contigs.RAST.CDS.2767 or ERR2230110.contigs.RAST.CDS.649

83. 3-oxoacyl-[acyl-carrier-protein] synthase (n-C8:0), EC 2.3.1.41
   H+ + Hexanoyl-ACP (n-C6:0ACP) + Malonyl-[acyl-carrier protein] → 3-Oxooctanoyl-[acyl-carrier protein] + acyl carrier protein + CO2  (cytosol)
   Genes: ERR2230110.contigs.RAST.CDS.645 and ERR2230110.contigs.RAST.CDS.650

84. 3-oxoacyl-[acyl-carrier-protein] reductase (n-C8:0), EC 1.1.1.100
   3-Oxooctanoyl-[acyl-carrier protein] + H+ + NADPH ⇌ (R)-3-Hydroxyoctanoyl-[acyl-carrier protein] + NADP+  (cytosol)
   Genes: ERR2230110.contigs.RAST.CDS.1005 or ERR2230110.contigs.RAST.CDS.2458 or ERR2230110.contigs.RAST.CDS.1937 or ERR2230110.contigs.RAST.CDS.1037 or ERR2230110.contigs.RAST.CDS.649 or ERR2230110.contigs.RAST.CDS.2767 or ERR2230110.contigs.RAST.CDS.2427

85. 8-methyl-nonanoyl-ACPmalonyl-[acyl-carrier-protein] C-acyltransferase (decarboxylating), EC 2.3.1.41
   8-methyl-nonanoyl-ACP + H+ + Malonyl-[acyl-carrier protein] → 10-methyl-3-oxo-undecanoyl-ACP + acyl carrier protein + CO2  (cytosol)
   Genes: ERR2230110.contigs.RAST.CDS.645 and ERR2230110.contigs.RAST.CDS.650

86. 10-methyl-3-oxo-undecanoyl-ACPNADP+ oxidoreductase, EC 1.1.1.100
   10-methyl-3-oxo-undecanoyl-ACP + H+ + NADPH ⇌ 10-methyl-3-hydroxy-undecanoyl-ACP + NADP+  (cytosol)
   Genes: ERR2230110.contigs.RAST.CDS.2458 or ERR2230110.contigs.RAST.CDS.1037 or ERR2230110.contigs.RAST.CDS.1937 or ERR2230110.contigs.RAST.CDS.1005 or ERR2230110.contigs.RAST.CDS.2767 or ERR2230110.contigs.RAST.CDS.649 or ERR2230110.contigs.RAST.CDS.2427

87. beta-ketoacyl-ACP synthase, EC 2.3.1.41
   Acetyl-ACP + H+ + Malonyl-[acyl-carrier protein] → acyl carrier protein + Acetoacetyl-ACP + CO2  (cytosol)
   Genes: ERR2230110.contigs.RAST.CDS.645 and ERR2230110.contigs.RAST.CDS.650

88. 3-oxoacyl-[acyl-carrier-protein] reductase (n-C4:0), EC 1.1.1.100
   Acetoacetyl-ACP + H+ + NADPH ⇌ (3R)-3-Hydroxyacyl-[acyl-carrier protein] + NADP+  (cytosol)
   Genes: ERR2230110.contigs.RAST.CDS.2767 or ERR2230110.contigs.RAST.CDS.2427 or ERR2230110.contigs.RAST.CDS.649 or ERR2230110.contigs.RAST.CDS.2458 or ERR2230110.contigs.RAST.CDS.1037 or ERR2230110.contigs.RAST.CDS.1937 or ERR2230110.contigs.RAST.CDS.1005

Subsystem: Fatty acid synthesis